blankName (saracardoso/Metabolic_Models): Cholesterol biosynthesis 2
Organism: Homo sapiens
4 reactions and 3 genes.

reaction | equation | compartment | EC | gene rule | PMID
MAR01533 | 5alpha-cholesta-7,24-dien-3beta-ol + H+ + NADPH -> lathosterol + NADP+ | cytosol | 1.3.1.72 | DHCR24 | 7946524
MAR01557 | H+ + lathosterol + NADH + O2 -> 2 H2O + NAD+ + provitamin D3 | cytosol | 1.14.21.6 | SC5D | 11731337, 7946524
MAR01565 | H+ + NADPH + provitamin D3 -> cholesterol + NADP+ | cytosol | 1.3.1.21 | DHCR7 | 15670717, 7946524, 9465114
MAR01558 | H+ + lathosterol + NADPH + O2 -> 2 H2O + NADP+ + provitamin D3 | cytosol | 1.14.21.6 | SC5D | 11731337, 7946524